Transport in an organism or community that the file does not name
Subsystem of iCTB272 (ssbio/c_trachomatis), a genome-scale metabolic model of an organism or community that the file does not name. It holds 32 reactions and 11 genes.
The model file names no subsystems; reactions are grouped by the subsystem or pathway that their identifiers have in BiGG, VMH, KEGG or MetaCyc, so a group may be only a fragment of its pathway.

1. Lead (Pb+2) ABC transporter (rxn10344_c0)
   H2O [cytosol] + ATP [cytosol] + Pb [cytosol] -> ADP [cytosol] + Phosphate [cytosol] + H+ [cytosol] + Pb [extracellular]
   Genes: CTL0096

2. phosphate ABC transporter permease protein (rxn11268_c0)
   PPi [cytosol] + H+ [cytosol] -> PPi [extracellular] + H+ [extracellular]
   Genes: CTL0061

3. salicin transport via PEP:Pyr PTS (rxn05647_c0)
   Phosphoenolpyruvate [cytosol] + Salicin [extracellular] <-> Pyruvate [cytosol] + Salicin-6P [cytosol]
   Genes: CTL0595

4. D-fructose transport via PEP:Pyr PTS (rxn05560_c0)
   Phosphoenolpyruvate [cytosol] + D-Fructose [extracellular] <-> Pyruvate [cytosol] + D-fructose-1-phosphate [cytosol]
   Genes: CTL0595

5. maltose transport via PEP:Pyr PTS (rxn05607_c0)
   Phosphoenolpyruvate [cytosol] + Maltose [extracellular] <-> Pyruvate [cytosol] + maltose-6-phosphate [cytosol]
   Genes: CTL0595

6. Galactitol transport via PEP:Pyr PTS (rxn05567_c0)
   Phosphoenolpyruvate [cytosol] + Dulcose [extracellular] <-> Pyruvate [cytosol] + Galactitol 1-phosphate [cytosol]
   Genes: CTL0595

7. D-mannose transport via PEP:Pyr PTS (rxn05610_c0)
   Phosphoenolpyruvate [cytosol] + D-Mannose [extracellular] <-> Pyruvate [cytosol] + D-mannose-6-phosphate [cytosol]
   Genes: CTL0595

8. Copper transport via ABC system (rxn10481_c0)
   H2O [cytosol] + ATP [cytosol] + Cu2+ [extracellular] -> ADP [cytosol] + Phosphate [cytosol] + Cu2+ [cytosol] + H+ [cytosol]
   Genes: CTL0096

9. oligopeptide-transporting ATPase (rxn05539_c0), EC 3.6.3.23
   H2O [cytosol] + ATP [cytosol] + Cys-Gly [extracellular] -> ADP [cytosol] + Phosphate [cytosol] + H+ [cytosol] + Cys-Gly [cytosol]
   Genes: CTL0058 or CTL0059

10. zinc transport via ABC system (rxn05150_c0), EC 7.2.2.1
   H2O [cytosol] + ATP [cytosol] + Zn2+ [extracellular] -> ADP [cytosol] + Phosphate [cytosol] + Zn2+ [cytosol] + H+ [cytosol]
   Genes: CTL0680 or CTL0679

11. Mg2+-importing ATPase (rxn08924_c0), EC 3.6.3.2
   H2O [cytosol] + ATP [cytosol] + Mg [extracellular] -> ADP [cytosol] + Phosphate [cytosol] + H+ [cytosol] + Mg [cytosol]

12. Na+/malate symporter (rxn05207_c0)
   L-Malate [extracellular] + Na+ [extracellular] <-> L-Malate [cytosol] + Na+ [cytosol]
   Genes: CTL_t22

13. Maltose permease MAL31 (rxn05605_c0), EC 2.1.56.-
   H+ [extracellular] + L-Malate [extracellular] <-> H+ [cytosol] + L-Malate [cytosol]
   Genes: CTL_t22

14. sulfate transport in via proton symport (rxn05651_c0), EC 2.1.53.-
   Sulfate [extracellular] + H+ [extracellular] <-> Sulfate [cytosol] + H+ [cytosol]
   Genes: CTL0233

15. Biotin ABC transporter (rxn05223_c0)
   H2O [cytosol] + ATP [cytosol] + BIOT [extracellular] -> ADP [cytosol] + Phosphate [cytosol] + H+ [cytosol] + BIOT [cytosol]
   Genes: CTL0620

16. ABC-type manganese permease complex (rxn05149_c0), EC 3.6.3.35
   H2O [cytosol] + ATP [cytosol] + Mn2+ [extracellular] -> ADP [cytosol] + Phosphate [cytosol] + Mn2+ [cytosol] + H+ [cytosol]
   Genes: CTL0328

17. Pyridoxal transport (rxn12666_c0)
   Pyridoxal [extracellular] <-> Pyridoxal [cytosol]

18. PHEt6 (rxn05306_c0), EC 2.1.3.1
   L-Phenylalanine [extracellular] + H+ [extracellular] <-> L-Phenylalanine [cytosol] + H+ [cytosol]

19. riboflavin transport in via proton symport (rxn05645_c0)
   H+ [extracellular] + Riboflavin [extracellular] <-> H+ [cytosol] + Riboflavin [cytosol]

20. folate transport via proton simport (rxn05255_c0)
   H+ [extracellular] + Folate [extracellular] <-> H+ [cytosol] + Folate [cytosol]

21. Heme transport via ABC system (rxn05148_c0)
   H2O [cytosol] + ATP [cytosol] + Heme [extracellular] <-> ADP [cytosol] + Phosphate [cytosol] + Heme [cytosol] + H+ [cytosol]

22. ammonium transport out via K+ antiport (rxn10868_c0)
   NH3 [cytosol] + K+ [extracellular] -> NH3 [extracellular] + K+ [cytosol]

23. 4-Hydroxybenzoate transport via proton symport (rxn12549_c0)
   H+ [extracellular] + 4-Hydroxybenzoate [extracellular] -> H+ [cytosol] + 4-Hydroxybenzoate [cytosol]

24. ATP phosphohydrolase (disaccharide-importing) (rxn10833_c0), EC 3.6.3.18
   H2O [cytosol] + ATP [cytosol] + Maltoheptaose [extracellular] -> ADP [cytosol] + Phosphate [cytosol] + H+ [cytosol] + Maltoheptaose [cytosol]

25. GMP transport via proton symport (rxn05471_c0)
   H+ [extracellular] + GMP [extracellular] -> H+ [cytosol] + GMP [cytosol]

26. S-Adenosyl-L-homocysteine transporter (rxn13778_c0)
   S-Ribosylhomocysteine [cytosol] -> S-Ribosylhomocysteine [extracellular]

27. AMP transport in/out via proton symport (rxn05497_c0)
   AMP [extracellular] + H+ [extracellular] -> AMP [cytosol] + H+ [cytosol]

28. Tetradecanoate transport via proton symport (rxn10163_c0)
   H+ [extracellular] + Myristic acid [extracellular] -> H+ [cytosol] + Myristic acid [cytosol]

29. CMP transport in/out via proton symport (rxn05525_c0)
   CMP [extracellular] + H+ [extracellular] -> CMP [cytosol] + H+ [cytosol]

30. Exchange reactions (ATP_TRANSPORT_c0)
   ATP [extracellular] -> ATP [cytosol]

31. Exchange reactions (NAD_TRANSPORT_c0)
   NAD [extracellular] -> NAD [cytosol]

32. Exchange reactions (G6P_TRANSPORT_c0)
   D-glucose-6-phosphate [extracellular] -> D-glucose-6-phosphate [cytosol]